Galactose metabolism in Francisella tularensis subsp. novicida
Subsystem of 264.27 (emmamglass/PATHGENN), a genome-scale metabolic model of Francisella tularensis subsp. novicida. It holds 7 reactions and 8 genes.
The model file names no subsystems; reactions are grouped by the subsystem or pathway that their identifiers have in BiGG, VMH, KEGG or MetaCyc, so a group may be only a fragment of its pathway.
Identifiers like frm:BBG19_0354 are KEGG genes, often of other species, which seem to stand in for this genome's matching genes.

reaction | equation | compartment | EC | gene rule | PMID
4-epimerase | UDP-glucose <=> UDP-galactose | cytosol | 5.1.3.2 | frm:BBG19_0354 or ftn:FTN_1219 or nmr:Nmar_0168 | -
UDPglucose:alpha-D-galactose-1-phosphate uridylyltransferase | D-Galactose 1-phosphate + UDP-glucose <=> UDP-galactose + Glucose-1-phosphate | cytosol | 2.7.7.12 | ftw:FTW_0623 | -
Stachyose Fructohydrolase | Stachyose + H2O <=> Manninotriose + D-Fructose | cytosol | 3.2.1.26 | ftd:AS84_657 | -
Sucrose Alpha-Glucohydrolase | H2O + Sucrose <=> D-Fructose + ALPHA-D-GLUCOSE | cytosol | 3.2.1.10, 3.2.1.20, 3.2.1.26 | ftd:AS84_657 or fcf:FNFX1_0905 | -
Raffinose Fructohydrolase | Melitose + H2O <=> Melibiose + D-Fructose | cytosol | 3.2.1.26 | ftd:AS84_657 | -
ATP:D-galactose 1-phosphotransferase | Galactose + ATP <=> ADP + H+ + D-Galactose 1-phosphate | cytosol | 2.7.1.6 | fcf:FNFX1_0692 | -
D-Galactonate hydro-lyase | D-Galactonate => 2-Dehydro-3-deoxy-D-galactonate + H2O | cytosol | 4.2.1.6 | phs:C2L64_31145 | -